KBase model GCF_000761155.1: Exchange and demand reactions
Organism: Pseudomonas rhizosphaerae
127 reactions.

Boundary reactions, extracellular space, leaves the system: Gly-Gln; L-Serine; BET; Gly-Cys; L-Aspartate; GABA; Cytosine; D-Mannitol; Ubiquinone-8; L-methionine R-oxide; Sulfoacetate; hexanesulfonate; Acetoacetate; Gly-Met; Taurine; Spermidine; L-Cysteate; gly-asp-L; N-Acetyl-D-glucosamine; Fumarate; D-Glucarate; Butyrate; Gly-Phe; Ornithine; Thyminose; Glycerol-3-phosphate; Isethionate; Thiamin; D-Methionine; Sorbitol; Hg2+; Sucrose; Maltose; MOPS; Ala-His; Uracil; Ursin; Cys-Gly; H2S2O3; L-Malate; L-Glutamine; L-Valine; Ala-Gln; Cd2+; L-alanylglycine; Ala-Leu; L-Methionine S-oxide; L-Glutamate; GLUM; L-Histidine; L-Arabinose; Pb; L-Methionine; Allantoin; Arsenate; CO2; Succinate; Gly-Tyr; L-Arginine; Galactose; ala-L-asp-L; Gly-Leu; methanesulfonate; ala-L-glu-L; L-Lysine; Nitrate; Ferrichrome; gly-glu-L; met-L-ala-L; ocdca; D-Mucic acid; L-Tyrosine; Palmitate; L-Tryptophan; D-Galactonate; Aminoethanol; L-Leucine; Ubiquinol-8; 4-Hydroxy-benzylalcohol; D-Ribose; Arsenite; gly-pro-L; Myristic acid; Glycerol; PPi; Putrescine; TRHL; L-Inositol; L-Proline; ethanesulfonate; Salicin; L-Isoleucine; Dulcose; D-Mannose; L-Phenylalanine; L-Lactate; XAN; 2-Oxoglutarate; Nicotinamide ribonucleotide; HYXN; butanesulfonate; Choline; ala-L-Thr-L; Fe(III)dicitrate; gly-asn-L; Citrate; D-Fructose.

Boundary reactions, extracellular space, both ways: Ca2+; O2; H+; Sulfate; Mn2+; Cl-; fe3; K+; Co2+; Phosphate; Cu2+; Zn2+; Mg; D-Glucose; NH3; Na+; H2O.

Boundary reactions, cytosol, leaves the system: Biomass; glycogen(n-1); S-Adenosyl-4-methylthio-2-oxobutanoate.